Oxidative phosphorylation - Pseudomonas sp. MM213
KEGG pathway psmd00190
Organism: Pseudomonas sp. MM213 (Prokaryotes > Bacteria > other Gammaproteobacteria > Pseudomonas)
The steps and any description are KEGG's general ones. This genome's genes are matched to them by orthology.
Only part of this genome's gene assignments is listed here.
Class: Metabolism > Energy metabolism

Reactions:
  Succinate + Quinone => Fumarate + Hydroquinone. Quinone + Succinate <=> Hydroquinone + Fumarate (R02164, EC 1.3.5.1). Catalysed by succinate dehydrogenase flavoprotein subunit: sdhA (K5R88_29465); succinate dehydrogenase membrane anchor subunit: sdhD (K5R88_29460).
  Ubiquinone + NADH + H+ => Ubiquinol + NAD+. Ubiquinone + NADH + H+ + 4 H+ <=> Ubiquinol + NAD+ + 4 H+ (R11945, EC 7.1.1.2). Catalysed by NADH-quinone oxidoreductase subunit A: K5R88_10370; NADH-quinone oxidoreductase subunit E: nuoE (K5R88_10385); NADH-quinone oxidoreductase subunit F: nuoF (K5R88_10390); NADH-quinone oxidoreductase subunit H: nuoH (K5R88_10400); NADH-quinone oxidoreductase subunit I: nuoI (K5R88_10405); NADH-quinone oxidoreductase subunit J: nuoJ (K5R88_10410); NADH-quinone oxidoreductase subunit K: nuoK (K5R88_10415); NADH-quinone oxidoreductase subunit L: nuoL (K5R88_10420); NADH-quinone oxidoreductase subunit M: nuoM (K5R88_10425); NADH-quinone oxidoreductase subunit N: nuoN (K5R88_10430).

Other genes on the map:
  ccoN (K5R88_04775): cytochrome c oxidase cbb3-type subunit I [K00404; EC 7.1.1.9]
  ccoN (K5R88_30535): cytochrome c oxidase cbb3-type subunit I [K00404; EC 7.1.1.9]
  ccoO (K5R88_30530): cytochrome c oxidase cbb3-type subunit II [K00405]
  ccoO (K5R88_30550): cytochrome c oxidase cbb3-type subunit II [K00405]
  ccoP (K5R88_30520): cytochrome c oxidase cbb3-type subunit III [K00406]
  ccoP (K5R88_30540): cytochrome c oxidase cbb3-type subunit III [K00406]
  petA (K5R88_15705): ubiquinol-cytochrome c reductase iron-sulfur subunit [K00411; EC 7.1.1.8]
  cydB (K5R88_16770): cytochrome bd ubiquinol oxidase subunit II [K00426; EC 7.1.1.7]
  ppk1 (K5R88_19590): polyphosphate kinase [K00937; EC 2.7.4.1]
  ppa (K5R88_17285): inorganic pyrophosphatase [K01507; EC 3.6.1.1]
  ppa (K5R88_19945): inorganic pyrophosphatase [K01507; EC 3.6.1.1]
  atpB (K5R88_20970): F-type H+-transporting ATPase subunit a [K02108]
  K5R88_20960: F0F1 ATP synthase subunit B [K02109]
  atpE (K5R88_20965): F-type H+-transporting ATPase subunit c [K02110]
  atpA (K5R88_20950): F-type H+/Na+-transporting ATPase subunit alpha [K02111; EC 7.1.2.2, 7.2.2.1]
  atpD (K5R88_20940): F-type H+/Na+-transporting ATPase subunit beta [K02112; EC 7.1.2.2, 7.2.2.1]
  K5R88_20935: F0F1 ATP synthase subunit epsilon [K02114]
  atpG (K5R88_20945): F-type H+-transporting ATPase subunit gamma [K02115]
  cyoE (K5R88_21345): heme o synthase [K02257; EC 2.5.1.141]
  cyoE (K5R88_25960): heme o synthase [K02257; EC 2.5.1.141]
  ctaD (K5R88_21380): cytochrome c oxidase subunit I [K02274; EC 7.1.1.9]
  coxB (K5R88_21385): cytochrome c oxidase subunit II [K02275; EC 7.1.1.9]
  cyoB (K5R88_25945): cytochrome o ubiquinol oxidase subunit I [K02298; EC 7.1.1.3]

Modules complete in this genome:
  Cytochrome c oxidase, cbb3-type (M00156)
  NADH:quinone oxidoreductase, prokaryotes (M00144)
  Succinate dehydrogenase, prokaryotes (M00149)
  Cytochrome bc1 complex respiratory unit (M00151)
  Cytochrome c oxidase, prokaryotes (M00155)
  F-type ATPase, prokaryotes and chloroplasts (M00157)
